One subsystem of Generated by homology with MetaCyc database (JunGeng/Microbiota-D3), a genome-scale metabolic model of Bilophila wadsworthia ATCC 49260: 6 reactions and 6 genes.

1. UDP-N-acetylglucosamine acyltransferase, EC 2.3.1.129
   HMA + UDP-N-acetyl-alpha-D-glucosamine -> Acyl carrier protein + UDP-3-O-[(3R)-3-hydroxymyristoyl]-N-acetyl-alpha-D-glucosamine  (system)
   Genes: WP_029434576.1
   Rhea 13926; KEGG R04567

2. UDP-3-O-acyl-N-acetylglucosamine deacetylase, EC 3.5.1.108
   UDP-3-O-[(3R)-3-hydroxymyristoyl]-N-acetyl-alpha-D-glucosamine + H2O -> acetate + UDP-3-O-(3-hydroxymyristoyl)-alpha-D-glucosamine  (system)
   Genes: WP_005030485.1
   Rhea 25210; KEGG R04587

3. UDP-3-O-(3-hydroxymyristoyl)glucosamine N-acyltransferase, EC 2.3.1.191
   HMA + UDP-3-O-(3-hydroxymyristoyl)-alpha-D-glucosamine -> Acyl carrier protein + UDP-2-N,3-O-bis[(3R)-3-hydroxytetradecanoyl]-alpha-D-glucosamine + H+  (system)
   Genes: WP_005028875.1
   Rhea 17818; KEGG R04550

4. UDP-2,3-diacylglucosamine diphosphatase, EC 3.6.1.54
   UDP-2-N,3-O-bis[(3R)-3-hydroxytetradecanoyl]-alpha-D-glucosamine + H2O -> lipid X + 2 H+ + UMP  (system)
   Genes: WP_005028011.1
   Rhea 25214; KEGG R04549

5. lipid A disaccharide synthase, EC 2.4.1.182
   lipid X + UDP-2-N,3-O-bis[(3R)-3-hydroxytetradecanoyl]-alpha-D-glucosamine -> lipid A disaccharide (E. coli) + H+ + UDP  (system)
   Genes: WP_029436371.1
   Rhea 22669; KEGG R04606

6. tetraacyldisaccharide 4'-kinase, EC 2.7.1.130
   ATP + lipid A disaccharide (E. coli) -> ADP + lipid IVA + H+  (system)
   Genes: WP_029435224.1
   Rhea 20701; KEGG R04657

Genes: WP_029434576.1, WP_005028875.1, WP_005030485.1, WP_029435224.1, WP_005028011.1, WP_029436371.1

Subsystem: lipid IVA biosynthesis